# Fatty acid metabolism - Flagellimonas sp. MMG031
KEGG pathway fld01212
Organism: Flagellimonas sp. MMG031 (Prokaryotes > Bacteria > Bacteroidota > Flagellimonas)
Genes are placed on KEGG's reference pathway by orthology. The organism may not use every step.
Only part of this genome's gene assignments is listed here.
Class: Pathway map

Fatty acid biosynthesis, elongation (module M00083, complete in this genome)
1. Acetyl-[acyl-carrier protein] + Malonyl-[acyl-carrier protein] => Acetoacetyl-[acp]. Acetyl-[acyl-carrier protein] + Malonyl-[acyl-carrier protein] <=> Acetoacetyl-[acp] + CO2 + Acyl-carrier protein (R04355, EC 2.3.1.179, 2.3.1.41). Catalysed by 3-oxoacyl-[acyl-carrier-protein] synthase I: ABNE31_17060; 3-oxoacyl-[acyl-carrier-protein] synthase II: fabF (ABNE31_02170).
2. Acetoacetyl-[acp] => (3R)-3-Hydroxybutanoyl-[acyl-carrier protein]. Reaction R04533.
3. (3R)-3-Hydroxybutanoyl-[acyl-carrier protein] => But-2-enoyl-[acyl-carrier protein]. (3R)-3-Hydroxybutanoyl-[acyl-carrier protein] <=> But-2-enoyl-[acyl-carrier protein] + H2O (R04428, EC 4.2.1.59). Catalysed by 3-hydroxyacyl-[acyl-carrier-protein] dehydratase: ABNE31_17070.
4. But-2-enoyl-[acyl-carrier protein] => Butyryl-[acp]. Reaction R04429 or R04430.
5. Butyryl-[acp] + Malonyl-[acyl-carrier protein] => 3-Oxohexanoyl-[acp]. Butyryl-[acp] + Malonyl-[acyl-carrier protein] <=> 3-Oxohexanoyl-[acp] + CO2 + Acyl-carrier protein (R04952, EC 2.3.1.179, 2.3.1.41). Catalysed by 3-oxoacyl-[acyl-carrier-protein] synthase I: ABNE31_17060; 3-oxoacyl-[acyl-carrier-protein] synthase II: fabF.
6. 3-Oxohexanoyl-[acp] => (3R)-3-Hydroxyhexanoyl-[acyl-carrier protein]. Reaction R04953.
7. (3R)-3-Hydroxyhexanoyl-[acyl-carrier protein] => trans-Hex-2-enoyl-[acp]. (3R)-3-Hydroxyhexanoyl-[acyl-carrier protein] <=> trans-Hex-2-enoyl-[acp] + H2O (R04954, EC 4.2.1.59). Catalysed by 3-hydroxyacyl-[acyl-carrier-protein] dehydratase: ABNE31_17070.
8. trans-Hex-2-enoyl-[acp] => Hexanoyl-[acp]. Reaction R04955 or R04956.
9. Hexanoyl-[acp] + Malonyl-[acyl-carrier protein] => 3-Oxooctanoyl-[acp]. Hexanoyl-[acp] + Malonyl-[acyl-carrier protein] <=> 3-Oxooctanoyl-[acp] + CO2 + Acyl-carrier protein (R04957, EC 2.3.1.179, 2.3.1.41). Catalysed by 3-oxoacyl-[acyl-carrier-protein] synthase I: ABNE31_17060; 3-oxoacyl-[acyl-carrier-protein] synthase II: fabF.
10. 3-Oxooctanoyl-[acp] => (3R)-3-Hydroxyoctanoyl-[acyl-carrier protein]. Reaction R04536.
11. (3R)-3-Hydroxyoctanoyl-[acyl-carrier protein] => trans-Oct-2-enoyl-[acp]. (3R)-3-Hydroxyoctanoyl-[acyl-carrier protein] <=> trans-Oct-2-enoyl-[acp] + H2O (R04537, EC 4.2.1.59). Catalysed by 3-hydroxyacyl-[acyl-carrier-protein] dehydratase: ABNE31_17070.
12. trans-Oct-2-enoyl-[acp] => Octanoyl-[acp]. Reaction R04958 or R04959.
13. Octanoyl-[acp] + Malonyl-[acyl-carrier protein] => 3-Oxodecanoyl-[acp]. Octanoyl-[acp] + Malonyl-[acyl-carrier protein] <=> 3-Oxodecanoyl-[acp] + CO2 + Acyl-carrier protein (R04960, EC 2.3.1.179, 2.3.1.41). Catalysed by 3-oxoacyl-[acyl-carrier-protein] synthase I: ABNE31_17060; 3-oxoacyl-[acyl-carrier-protein] synthase II: fabF.
14. 3-Oxodecanoyl-[acp] => (3R)-3-Hydroxydecanoyl-[acyl-carrier protein]. Reaction R04534.
15. (3R)-3-Hydroxydecanoyl-[acyl-carrier protein] => trans-Dec-2-enoyl-[acp]. (3R)-3-Hydroxydecanoyl-[acyl-carrier protein] <=> trans-Dec-2-enoyl-[acp] + H2O (R04535, EC 4.2.1.59). Catalysed by 3-hydroxyacyl-[acyl-carrier-protein] dehydratase: ABNE31_17070.
16. trans-Dec-2-enoyl-[acp] => Decanoyl-[acp]. Reaction R04961 or R04962.
17. Decanoyl-[acp] + Malonyl-[acyl-carrier protein] => 3-Oxododecanoyl-[acp]. Decanoyl-[acp] + Malonyl-[acyl-carrier protein] <=> 3-Oxododecanoyl-[acp] + CO2 + Acyl-carrier protein (R04963, EC 2.3.1.179, 2.3.1.41). Catalysed by 3-oxoacyl-[acyl-carrier-protein] synthase I: ABNE31_17060; 3-oxoacyl-[acyl-carrier-protein] synthase II: fabF.
18. 3-Oxododecanoyl-[acp] => (3R)-3-Hydroxydodecanoyl-[acyl-carrier protein]. Reaction R04964.
19. (3R)-3-Hydroxydodecanoyl-[acyl-carrier protein] => trans-Dodec-2-enoyl-[acp]. (3R)-3-Hydroxydodecanoyl-[acyl-carrier protein] <=> trans-Dodec-2-enoyl-[acp] + H2O (R04965, EC 4.2.1.59). Catalysed by 3-hydroxyacyl-[acyl-carrier-protein] dehydratase: ABNE31_17070.
20. trans-Dodec-2-enoyl-[acp] => Dodecanoyl-[acyl-carrier protein]. Reaction R04724 or R04725.
21. Dodecanoyl-[acyl-carrier protein] + Malonyl-[acyl-carrier protein] => 3-Oxotetradecanoyl-[acp]. Dodecanoyl-[acyl-carrier protein] + Malonyl-[acyl-carrier protein] <=> 3-Oxotetradecanoyl-[acp] + CO2 + Acyl-carrier protein (R04726, EC 2.3.1.179, 2.3.1.41). Catalysed by 3-oxoacyl-[acyl-carrier-protein] synthase I: ABNE31_17060; 3-oxoacyl-[acyl-carrier-protein] synthase II: fabF.
22. 3-Oxotetradecanoyl-[acp] => (3R)-3-Hydroxytetradecanoyl-[acyl-carrier protein]. Reaction R04566.
23. (3R)-3-Hydroxytetradecanoyl-[acyl-carrier protein] => trans-Tetradec-2-enoyl-[acp]. (3R)-3-Hydroxytetradecanoyl-[acyl-carrier protein] <=> trans-Tetradec-2-enoyl-[acp] + H2O (R04568, EC 4.2.1.59). Catalysed by 3-hydroxyacyl-[acyl-carrier-protein] dehydratase: ABNE31_17070.
24. trans-Tetradec-2-enoyl-[acp] => Tetradecanoyl-[acp]. Reaction R04966 or R04967.
25. Tetradecanoyl-[acp] + Malonyl-[acyl-carrier protein] => 3-Oxohexadecanoyl-[acp]. Tetradecanoyl-[acp] + Malonyl-[acyl-carrier protein] <=> 3-Oxohexadecanoyl-[acp] + CO2 + Acyl-carrier protein (R04968, EC 2.3.1.179, 2.3.1.41). Catalysed by 3-oxoacyl-[acyl-carrier-protein] synthase I: ABNE31_17060; 3-oxoacyl-[acyl-carrier-protein] synthase II: fabF.
26. 3-Oxohexadecanoyl-[acp] => (3R)-3-Hydroxypalmitoyl-[acyl-carrier protein]. Reaction R04543.
27. (3R)-3-Hydroxypalmitoyl-[acyl-carrier protein] => trans-Hexadec-2-enoyl-[acp]. (3R)-3-Hydroxypalmitoyl-[acyl-carrier protein] <=> trans-Hexadec-2-enoyl-[acp] + H2O (R04544, EC 4.2.1.59). Catalysed by 3-hydroxyacyl-[acyl-carrier-protein] dehydratase: ABNE31_17070.
28. trans-Hexadec-2-enoyl-[acp] => Hexadecanoyl-[acp]. Reaction R04969 or R04970.

Further reactions
* Acetyl-CoA => Malonyl-CoA. ATP + Acetyl-CoA + HCO3- <=> ADP + Orthophosphate + Malonyl-CoA (R00742, EC 6.4.1.2). Catalysed by acetyl-CoA carboxylase, biotin carboxylase subunit: accC (ABNE31_02470); acetyl-CoA carboxylase carboxyl transferase subunit beta: accD (ABNE31_06535); acetyl-CoA carboxylase biotin carboxyl carrier protein: accB (ABNE31_02465).
* Malonyl-CoA => Malonyl-[acyl-carrier protein]. Malonyl-CoA + Acyl-carrier protein <=> CoA + Malonyl-[acyl-carrier protein] (R01626, EC 2.3.1.39). Catalysed by [acyl-carrier-protein] S-malonyltransferase: fabD (ABNE31_05795).
* Hexadecanoyl-[acp] => 3-Oxostearoyl-[acp]. Hexadecanoyl-[acp] + Malonyl-[acyl-carrier protein] <=> 3-Oxostearoyl-[acp] + Acyl-carrier protein + CO2 (R07762, EC 2.3.1.179, 2.3.1.41). Catalysed by 3-oxoacyl-[acyl-carrier-protein] synthase I: ABNE31_17060; 3-oxoacyl-[acyl-carrier-protein] synthase II: fabF.
* (3R)-3-Hydroxyoctadecanoyl-[acyl-carrier protein] => (2E)-Octadecenoyl-[acp]. (3R)-3-Hydroxyoctadecanoyl-[acyl-carrier protein] <=> (2E)-Octadecenoyl-[acp] + H2O (R07764, EC 2.3.1.-, 4.2.1.-). Catalysed by 3-hydroxyacyl-[acyl-carrier-protein] dehydratase: ABNE31_17070.

Modules complete in this genome
* Fatty acid biosynthesis, elongation (M00083)
